Nitrogen metabolism in an organism or community that the file does not name
Subsystem of B_fragilis_HM_20 (behzadk/ParaGEM), a genome-scale metabolic model of an organism or community that the file does not name. It holds 7 reactions and 4 genes.
The model file names no subsystems; reactions are grouped by the subsystem or pathway that their identifiers have in BiGG, VMH, KEGG or MetaCyc, so a group may be only a fragment of its pathway.

- Agmatine + H2O -> H+ + Ammonium + N-Carbamoylputrescine in the cytosol. Agmatine deaminase (EC 3.5.3.12), encoded by EFR53259_1.
- 2 H+ + 2 H2O + N-Carbamoylputrescine -> Bicarbonate + Ammonium + Putrescine in the cytosol. N-carbamoylputrescine amidohydrolase, encoded by EFR53258_1.
- Allantoin + H2O -> Allantoate + H+ in the cytosol. Allantoinase (EC 3.5.2.5), encoded by EFR54473_1.
- CO2 + 5,10-Methylenetetrahydrofolate + NADH + Ammonium -> Glycine + NAD+ + 5,6,7,8-Tetrahydrofolate in the cytosol. GLYCL 2 (EC 2.1.2.10), encoded by EFR51863_1.
- 4 H+ [cytosol] + Nitrate [cytosol] + 2 Ferrocytochrome C [cytosol] -> H2O [cytosol] + Nitrite [cytosol] + 2 H+ [periplasm] + 2 Ferricytochrome c [cytosol]. Nitrate reductase (Cytochrome c) periplasmic, no gene assigned.
- 3 Ubiquinol-8 [cytosol] + 2 H+ [periplasm] + Nitrite [periplasm] -> 3 Ubiquinone-8 [cytosol] + 2 H2O [periplasm] + Ammonium [periplasm]. Nitrite Reductase (Ubiquinole-8, periplasm), no gene assigned.
- 2 H+ + H2O + (-)-Ureidoglycolate -> CO2 + Glyoxylate + 2 Ammonium in the cytosol. Ureidoglycolate hydrolase (EC 3.5.3.19), no gene assigned.